Fatty acid biosynthesis in Fusobacterium gonidiaformans (metagenomic species pangenome msp_1081)
Subsystem of Gut microbiome atlas model msp_1081, a genome-scale metabolic model of Fusobacterium gonidiaformans (metagenomic species pangenome msp_1081). It holds 41 reactions.
The model file names no subsystems; reactions are grouped by the subsystem or pathway that their identifiers have in BiGG, VMH, KEGG or MetaCyc, so a group may be only a fragment of its pathway.

1. Acetyl-CoA:carbon-dioxide ligase (ADP-forming), EC 6.4.1.2
   ATP + Acetyl-CoA + H2CO3 ⇌ ADP + Phosphate + H+ + Malonyl-CoA  (cytosol)

2. malonyl-ACP:[acyl-carrier-protein] transferase, EC 2.3.1.0, 2.3.1.39, 2.3.1.85, 2.3.1.86
   Malonyl-CoA + ACP ⇌ CoA + Malonyl-acyl-carrierprotein-  (cytosol)

3. Octanoyl-[acyl-carrier protein]:malonyl-[acyl-carrier-protein], EC 2.3.1.41, 2.3.1.85, 2.3.1.86, 2.3.1.179, 2.3.1.180
   H+ + Octanoyl-ACP + Malonyl-acyl-carrierprotein- → CO2 + 3-oxodecanoyl-acp + ACP  (cytosol)

4. (3R)-3-Hydroxydecanoyl-[acyl-carrier-protein]:NADP+ oxidoreductase, EC 1.1.1.100, 2.3.1.85, 2.3.1.86
   NADPH + H+ + 3-oxodecanoyl-acp → NADP + (R)-3-Hydroxydecanoyl-[acyl-carrier protein]  (cytosol)

5. (3R)-3-Hydroxybutanoyl-[acyl-carrier-protein] hydro-lyase, EC 2.3.1.85, 2.3.1.86, 4.2.1.58, 4.2.1.60, 4.2.1.61
   (R)-3-Hydroxydecanoyl-[acyl-carrier protein] ⇌ H2O + (2E)-Decenoyl-[acp]  (cytosol)

6. Decanoyl-[acyl-carrier protein]:malonyl-CoA, EC 1.3.1.9, 2.3.1.86
   NADH + H+ + (2E)-Decenoyl-[acp] → NAD + Decanoyl-ACP  (cytosol)

7. Decanoyl-[acyl-carrier protein]:malonyl-[acyl-carrier-protein], EC 2.3.1.41, 2.3.1.85, 2.3.1.86, 2.3.1.179, 2.3.1.180
   H+ + Decanoyl-ACP + Malonyl-acyl-carrierprotein- → CO2 + 3-oxododecanoyl-acp + ACP  (cytosol)

8. (3R)-3-Hydroxydodecanoyl-[acyl-carrier-protein]:NADP+ oxidoreductase, EC 1.1.1.100, 2.3.1.85, 2.3.1.86
   NADPH + H+ + 3-oxododecanoyl-acp → NADP + D-3-Hydroxydodecanoyl-[acp]  (cytosol)

9. (3R)-3-Hydroxybutanoyl-[acyl-carrier-protein] hydro-lyase, EC 2.3.1.85, 2.3.1.86, 4.2.1.58, 4.2.1.60, 4.2.1.61
   D-3-Hydroxydodecanoyl-[acp] ⇌ H2O + (2E)-Dodecenoyl-[acp]  (cytosol)

10. Dodecanoyl-[acyl-carrier protein]:malonyl-CoA, EC 1.3.1.9, 2.3.1.86
   NADH + H+ + (2E)-Dodecenoyl-[acp] → NAD + Dodecanoyl-ACP  (cytosol)

11. dodecanoyl-[acyl-carrier-protein]:malonyl-[acyl-carrier-protein], EC 2.3.1.41, 2.3.1.85, 2.3.1.86, 2.3.1.179, 2.3.1.180
   H+ + Dodecanoyl-ACP + Malonyl-acyl-carrierprotein- → CO2 + 3-oxotetradecanoyl-acp + ACP  (cytosol)

12. (3R)-3-Hydroxytetradecanoyl-[acyl-carrier-protein]:NADP+, EC 1.1.1.100, 2.3.1.85, 2.3.1.86
   NADPH + H+ + 3-oxotetradecanoyl-acp → NADP + HMA  (cytosol)

13. (3R)-3-Hydroxypalmitoyl-[acyl-carrier-protein] hydro-lyase, EC 2.3.1.85, 2.3.1.86, 4.2.1.61
   HMA ⇌ H2O + (2E)-Tetradecenoyl-[acp]  (cytosol)

14. Tetradecanoyl-[acyl-carrier protein]:malonyl-CoA, EC 1.3.1.9, 2.3.1.86
   NADH + H+ + (2E)-Tetradecenoyl-[acp] → NAD + Myristoyl-ACP  (cytosol)

15. Tetradecanoyl-[acyl-carrier protein]:malonyl-[acyl-carrier-protein], EC 2.3.1.41, 2.3.1.85, 2.3.1.86, 2.3.1.179, 2.3.1.180
   H+ + Myristoyl-ACP + Malonyl-acyl-carrierprotein- → CO2 + 3-oxohexadecanoyl-acp + ACP  (cytosol)

16. (3R)-3-Hydroxypalmitoyl-[acyl-carrier-protein]:NADP+ oxidoreductase, EC 1.1.1.100, 2.3.1.85, 2.3.1.86
   NADPH + H+ + 3-oxohexadecanoyl-acp → NADP + R-3-hydroxypalmitoyl-acyl-carrierprotein-  (cytosol)

17. (3R)-3-Hydroxypalmitoyl-[acyl-carrier-protein] hydro-lyase, EC 2.3.1.85, 2.3.1.86, 4.2.1.61
   R-3-hydroxypalmitoyl-acyl-carrierprotein- ⇌ H2O + (2E)-Hexadecenoyl-[acp]  (cytosol)

18. Hexadecanoyl-[acyl-carrier protein]:malonyl-CoA, EC 1.3.1.9, 2.3.1.86
   NADH + H+ + (2E)-Hexadecenoyl-[acp] → NAD + hexadecanoyl-acp  (cytosol)

19. Oleoyl-[acyl-carrier-protein] hydrolase, EC 2.3.1.85, 3.1.2.14
   H2O + hexadecanoyl-acp → H+ + Palmitate + ACP  (cytosol)

20. Palmitate:CoA ligase (AMP-forming), EC 6.2.1.3
   ATP + CoA + H+ + Palmitate → PPi + AMP + Palmitoyl-CoA  (cytosol)

21. fatty-acyl-ACP hydrolase, EC 3.1.2.14
   H2O + Myristoyl-ACP → H+ + Myristic acid + ACP  (cytosol)

22. Dodecanoyl-[acyl-carrier-protein] hydrolase, EC 3.1.2.21, 3.1.2.14
   H2O + Dodecanoyl-ACP → H+ + ddca + ACP  (cytosol)

23. fatty-acyl-ACP hydrolase, EC 3.1.2.14, 3.1.2.-
   H2O + Decanoyl-ACP → H+ + Decanoate + ACP  (cytosol)

24. butyryl-[acyl-carrier protein]:malonyl-[acyl-carrier-protein], EC 2.3.1.41, 2.3.1.85, 2.3.1.86, 2.3.1.179, 2.3.1.180
   H+ + Butyryl-ACP + Malonyl-acyl-carrierprotein- → CO2 + 3-Oxohexanoyl-[acp] + ACP  (cytosol)

25. (3R)-3-Hydroxyhexanoyl-[acyl-carrier-protein]:NADP+ oxidoreductase, EC 1.1.1.100, 2.3.1.85, 2.3.1.86
   NADPH + H+ + 3-Oxohexanoyl-[acp] → NADP + D-3-Hydroxyhexanoyl-[acp]  (cytosol)

26. (3R)-3-Hydroxybutanoyl-[acyl-carrier-protein] hydro-lyase, EC 2.3.1.85, 2.3.1.86, 4.2.1.58
   D-3-Hydroxyhexanoyl-[acp] ⇌ H2O + (2E)-Hexenoyl-[acp]  (cytosol)

27. Hexanoyl-[acyl-carrier protein]:malonyl-CoA, EC 1.3.1.9, 2.3.1.86
   NADH + H+ + (2E)-Hexenoyl-[acp] → NAD + Hexanoyl-ACP  (cytosol)

28. hexanoyl-[acyl-carrier protein]:malonyl-[acyl-carrier-protein], EC 2.3.1.41, 2.3.1.85, 2.3.1.86, 2.3.1.179, 2.3.1.180
   H+ + Hexanoyl-ACP + Malonyl-acyl-carrierprotein- → CO2 + 3-oxooctanoyl-acp + ACP  (cytosol)

29. (3R)-3-Hydroxyoctanoyl-[acyl-carrier-protein]:NADP+ oxidoreductase, EC 1.1.1.100, 2.3.1.85, 2.3.1.86
   NADPH + H+ + 3-oxooctanoyl-acp → NADP + (R)-3-Hydroxyoctanoyl-[acyl-carrier protein]  (cytosol)

30. (3R)-3-Hydroxybutanoyl-[acyl-carrier-protein] hydro-lyase, EC 2.3.1.85, 2.3.1.86, 4.2.1.58, 4.2.1.59, 4.2.1.61
   (R)-3-Hydroxyoctanoyl-[acyl-carrier protein] ⇌ H2O + (2E)-Octenoyl-[acp]  (cytosol)

31. Octanoyl-[acyl-carrier protein]:malonyl-CoA, EC 1.3.1.9, 2.3.1.86
   NADH + H+ + (2E)-Octenoyl-[acp] → NAD + Octanoyl-ACP  (cytosol)

32. fatty-acyl-ACP hydrolase, EC 3.1.2.14, 3.1.2.-
   H2O + Octanoyl-ACP → H+ + octanoate + ACP  (cytosol)

33. Acyl-[acyl-carrier-protein]:malonyl-[acyl-carrier-protein], EC 2.3.1.41, 2.3.1.85, 2.3.1.86, 2.3.1.179, 2.3.1.180
   H+ + Malonyl-acyl-carrierprotein- + Acetyl-ACP → CO2 + Acetoacetyl-ACP + ACP  (cytosol)

34. (3R)-3-Hydroxybutanoyl-[acyl-carrier protein]:NADP+ oxidoreductase, EC 1.1.1.100, 2.3.1.85, 2.3.1.86
   NADP + (R)-3-Hydroxybutanoyl-[acyl-carrier protein] ⇌ NADPH + H+ + Acetoacetyl-ACP  (cytosol)

35. (3R)-3-Hydroxybutanoyl-[acyl-carrier-protein] hydro-lyase, EC 4.2.1.58
   (R)-3-Hydroxybutanoyl-[acyl-carrier protein] ⇌ H2O + But-2-enoyl-[acyl-carrier protein]  (cytosol)

36. Butyryl-[acyl-carrier protein]:malonyl-CoA, EC 1.3.1.9, 2.3.1.86
   NADH + H+ + But-2-enoyl-[acyl-carrier protein] → NAD + Butyryl-ACP  (cytosol)

37. Oleoyl-[acyl-carrier-protein] hydrolase, EC 3.1.2.14
   H2O + Octadecenoyl-ACP → H+ + Oleate + ACP  (cytosol)

38. 3oxoacyl-acp reductase (c18:0), EC 1.1.1.100
   NADPH + H+ + 3-Oxostearoyl-[acp] → NADP + 3-Hydroxystearoyl-[acp]  (cytosol)

39. 3hydroxyacyl-acp dehydratase (c18:0), EC 4.2.1.-
   H2O + (2E)-Octadecenoyl-[acp] → 3-Hydroxystearoyl-[acp]  (cytosol)

40. rxn07579, EC 1.3.1.-
   NADH + H+ + (2E)-Octadecenoyl-[acp] → NAD + Stearoyl-[acyl-carrier protein]  (cytosol)

41. fatty-acyl-ACP hydrolase, EC 3.1.2.14
   H2O + Octadecanoyl-ACP → H+ + ocdca + ACP  (cytosol)